Pathway: Biosynthesis of nucleotide sugars - Chryseobacterium oryzae
KEGG pathway corz01250
Organism: Chryseobacterium oryzae (Prokaryotes > Bacteria > Bacteroidota > Chryseobacterium)
The steps and any description are KEGG's general ones. This genome's genes are matched to them by orthology.
Class: Pathway map

CMP-KDO biosynthesis, ribulose-5P => CMP-KDO (module M00063, complete in this genome):
1) D-Ribulose 5-phosphate => D-Arabinose 5-phosphate. D-Arabinose 5-phosphate <=> D-Ribulose 5-phosphate (R01530, EC 5.3.1.13). Catalysed by arabinose-5-phosphate isomerase: MTP08_08295.
2) D-Arabinose 5-phosphate => 3-Deoxy-D-manno-octulosonate 8-phosphate. 3-Deoxy-D-manno-octulosonate 8-phosphate + Orthophosphate <=> Phosphoenolpyruvate + D-Arabinose 5-phosphate + H2O (R03254, EC 2.5.1.55). Catalysed by 2-dehydro-3-deoxyphosphooctonate aldolase (KDO 8-P synthase): kdsA (MTP08_07475).
3) 3-Deoxy-D-manno-octulosonate 8-phosphate => 3-Deoxy-D-manno-octulosonate. 3-Deoxy-D-manno-octulosonate 8-phosphate + H2O <=> 3-Deoxy-D-manno-octulosonate + Orthophosphate (R03350, EC 3.1.3.45). Catalysed by 3-deoxy-D-manno-octulosonate 8-phosphate phosphatase (KDO 8-P phosphatase): MTP08_00110.
4) 3-Deoxy-D-manno-octulosonate => CMP-3-deoxy-D-manno-octulosonate. CTP + 3-Deoxy-D-manno-octulosonate <=> Diphosphate + CMP-3-deoxy-D-manno-octulosonate (R03351, EC 2.7.7.38). Catalysed by 3-deoxy-manno-octulosonate cytidylyltransferase (CMP-KDO synthetase): kdsB (MTP08_06760).

dTDP-L-Rha biosynthesis, Glc-1P => dTDP-L-Rha (module M00793, complete in this genome):
1) D-Glucose 1-phosphate => dTDP-glucose. dTTP + D-Glucose 1-phosphate <=> Diphosphate + dTDP-glucose (R02328, EC 2.7.7.24). Catalysed by glucose-1-phosphate thymidylyltransferase: MTP08_02155, rfbA (MTP08_13230).
2) dTDP-glucose => dTDP-4-oxo-6-deoxy-D-glucose. dTDP-glucose <=> dTDP-4-oxo-6-deoxy-D-glucose + H2O (R06513, EC 4.2.1.46). Catalysed by dTDP-glucose 4,6-dehydratase: rfbB (MTP08_13225).
3) dTDP-4-oxo-6-deoxy-D-glucose <=> dTDP-4-dehydro-beta-L-rhamnose (R06514, EC 5.1.3.13). Catalysed by dTDP-4-dehydrorhamnose 3,5-epimerase: rfbC (MTP08_04745).
4) dTDP-4-dehydro-beta-L-rhamnose => dTDP-L-rhamnose. dTDP-L-rhamnose + NADP+ <=> dTDP-4-dehydro-beta-L-rhamnose + NADPH + H+ (R02777, EC 1.1.1.133). Catalysed by dTDP-4-dehydrorhamnose reductase: rfbD (MTP08_01710).

GDP-Man biosynthesis, Fru-6P => GDP-Man (module M01000, complete in this genome):
1) D-Fructose 6-phosphate <=> D-Mannose 6-phosphate. D-Mannose 6-phosphate <=> D-Fructose 6-phosphate (R00772, EC 5.3.1.8). Catalysed by mannose-6-phosphate isomerase: MTP08_09095.
2) D-Mannose 6-phosphate <=> D-Mannose 1-phosphate (R01818, EC 5.4.2.8). Catalysed by phosphomannomutase: glmM (MTP08_13975).
3) D-Mannose 1-phosphate => GDP-mannose. GTP + D-Mannose 1-phosphate <=> Diphosphate + GDP-mannose (R00885, EC 2.7.7.13). Catalysed by mannose-1-phosphate guanylyltransferase: MTP08_00745, MTP08_09090.

UDP-Gal biosynthesis, Gal => UDP-Gal (module M00554, complete in this genome):
1) alpha-D-Galactose => alpha-D-Galactose 1-phosphate. ATP + alpha-D-Galactose <=> ADP + alpha-D-Galactose 1-phosphate (R01092, EC 2.7.1.6). Catalysed by galactokinase: galK (MTP08_06920).
2) alpha-D-Galactose 1-phosphate => UDP-alpha-D-galactose. UDP-glucose + alpha-D-Galactose 1-phosphate <=> D-Glucose 1-phosphate + UDP-alpha-D-galactose (R00955, EC 2.7.7.12). Catalysed by UDPglucose--hexose-1-phosphate uridylyltransferase: MTP08_06915.

GDP-L-Fuc biosynthesis, GDP-Man => GDP-L-Fuc (module M01016, complete in this genome):
1) GDP-mannose => GDP-4-dehydro-6-deoxy-D-mannose. GDP-mannose <=> GDP-4-dehydro-6-deoxy-D-mannose + H2O (R00888, EC 4.2.1.47). Catalysed by GDPmannose 4,6-dehydratase: gmd (MTP08_13260).
2) GDP-4-dehydro-6-deoxy-D-mannose => GDP-L-fucose. GDP-L-fucose + NADP+ <=> GDP-4-dehydro-6-deoxy-D-mannose + NADPH + H+ (R05692, EC 1.1.1.271). Catalysed by GDP-L-fucose synthase: MTP08_13250.

UDP-GlcA/GalA biosynthesis, UDP-Glc => UDP-GlcA => UDP-GalA (module M00999, complete in this genome):
1) UDP-glucose => UDP-glucuronate. UDP-glucose + H2O + 2 NAD+ <=> UDP-glucuronate + 2 NADH + 2 H+ (R00286, EC 1.1.1.22). Catalysed by UDPglucose 6-dehydrogenase: MTP08_13220.
2) UDP-glucuronate <=> UDP-D-galacturonate (R01385, EC 5.1.3.6). Catalysed by UDP-glucuronate 4-epimerase: MTP08_13665.

UDP-Galf biosynthesis, UDP-Glc => UDP-Galf (module M01004, complete in this genome):
1) UDP-glucose <=> UDP-alpha-D-galactose (R00291, EC 5.1.3.2). Catalysed by UDP-glucose 4-epimerase: galE (MTP08_07410).
2) UDP-alpha-D-galactose <=> UDP-alpha-D-galactofuranose (R00505, EC 5.4.99.9). Catalysed by UDP-galactopyranose mutase: glf (MTP08_14325).

UDP-MurNAc biosynthesis, Fru-6P => UDP-MurNAc (module M00995, partly present):
1) D-Fructose 6-phosphate => D-Glucosamine 6-phosphate. L-Glutamine + D-Fructose 6-phosphate <=> L-Glutamate + D-Glucosamine 6-phosphate (R00768, EC 2.6.1.16). Catalysed by glutamine---fructose-6-phosphate transaminase (isomerizing): glmS (MTP08_12310).
2) D-Glucosamine 6-phosphate => alpha-D-Glucosamine 1-phosphate. Reaction R02060. No gene is listed for this step.
3) alpha-D-Glucosamine 1-phosphate => N-Acetyl-alpha-D-glucosamine 1-phosphate. Reaction R05332. No gene is listed for this step.
4) N-Acetyl-alpha-D-glucosamine 1-phosphate => UDP-N-acetyl-alpha-D-glucosamine. Reaction R00416. No gene is listed for this step.
5) UDP-N-acetyl-alpha-D-glucosamine => UDP-N-acetyl-3-(1-carboxyvinyl)-D-glucosamine. Phosphoenolpyruvate + UDP-N-acetyl-alpha-D-glucosamine <=> UDP-N-acetyl-3-(1-carboxyvinyl)-D-glucosamine + Orthophosphate (R00660, EC 2.5.1.7). Catalysed by UDP-N-acetylglucosamine 1-carboxyvinyltransferase: murA (MTP08_09480).
6) UDP-N-acetyl-3-(1-carboxyvinyl)-D-glucosamine => UDP-N-acetylmuramate. UDP-N-acetylmuramate + NAD+ <=> UDP-N-acetyl-3-(1-carboxyvinyl)-D-glucosamine + NADH + H+ (R03191, EC 1.3.1.98). Catalysed by UDP-N-acetylmuramate dehydrogenase: murB (MTP08_03285). Alternatively: UDP-N-acetylmuramate + NADP+ <=> UDP-N-acetyl-3-(1-carboxyvinyl)-D-glucosamine + NADPH + H+ (R03192, EC 1.3.1.98). Catalysed by UDP-N-acetylmuramate dehydrogenase: murB.

UDP-Glc biosynthesis, Glc => UDP-Glc (module M00549, partly present):
1) alpha-D-Glucose => alpha-D-Glucose 6-phosphate. ATP + alpha-D-Glucose <=> ADP + alpha-D-Glucose 6-phosphate (R01786, EC 2.7.1.2). Catalysed by glucokinase: MTP08_09815; glucokinase: MTP08_13695.
2) alpha-D-Glucose 6-phosphate => D-Glucose 1-phosphate. D-Glucose 1-phosphate <=> alpha-D-Glucose 6-phosphate (R00959, EC 5.4.2.2). Catalysed by phosphoglucomutase: MTP08_06775.
3) D-Glucose 1-phosphate => UDP-glucose. Reaction R00289. No gene is listed for this step.

UDP-GalNAcA biosynthesis, UDP-GlcNAc => UDP-GalNAcA (module M01036, partly present):
1) UDP-N-acetyl-alpha-D-glucosamine => UDP-N-acetyl-2-amino-2-deoxy-D-glucuronate. UDP-N-acetyl-alpha-D-glucosamine + 2 NAD+ + H2O <=> UDP-N-acetyl-2-amino-2-deoxy-D-glucuronate + 2 NADH + 2 H+ (R00421, EC 1.1.1.136). Catalysed by UDP-N-acetyl-D-glucosamine/UDP-N-acetyl-D-galactosamine dehydrogenase: MTP08_09110.
2) UDP-N-acetyl-2-amino-2-deoxy-D-glucuronate <=> UDP-N-acetyl-D-galactosaminuronic acid. Reaction R08706. No gene is listed for this step.
3) From the substrate of step 1: UDP-N-acetyl-alpha-D-glucosamine <=> UDP-N-acetyl-D-galactosamine. Reaction R00418. No gene is listed for this step.
4) UDP-N-acetyl-D-galactosamine => UDP-N-acetyl-D-galactosaminuronic acid. UDP-N-acetyl-D-galactosamine + 2 NAD+ + H2O <=> UDP-N-acetyl-D-galactosaminuronic acid + 2 NADH + 2 H+ (R06894, EC 1.1.1.-). Catalysed by UDP-N-acetyl-D-glucosamine/UDP-N-acetyl-D-galactosamine dehydrogenase: MTP08_09110.

UDP-MurNAc biosynthesis, anhMurNAc => UDP-MurNAc (module M00996, partly present):
1) 1,6-Anhydro-N-acetyl-beta-muramate => N-Acetylmuramic acid 6-phosphate. ATP + 1,6-Anhydro-N-acetyl-beta-muramate + H2O <=> ADP + N-Acetylmuramic acid 6-phosphate (R12755, EC 2.7.1.170). Catalysed by anhydro-N-acetylmuramic acid kinase: MTP08_03970.
2) N-Acetylmuramic acid 6-phosphate => N-Acetylmuramate. Reaction R11785. No gene is listed for this step.
3) N-Acetylmuramate => N-Acetylmuramic acid alpha-1-phosphate. Reaction R11024. No gene is listed for this step.
4) N-Acetylmuramic acid alpha-1-phosphate => UDP-N-acetylmuramate. N-Acetylmuramic acid alpha-1-phosphate + UTP <=> UDP-N-acetylmuramate + Diphosphate (R11025, EC 2.7.7.99). Catalysed by N-acetyl-alpha-D-muramate 1-phosphate uridylyltransferase: MTP08_13545.

Further reactions:
* CDP-4-dehydro-6-deoxy-D-glucose => CDP-4-dehydro-3,6-dideoxy-D-glucose. CDP-4-dehydro-3,6-dideoxy-D-glucose + NAD+ + H2O <=> CDP-4-dehydro-6-deoxy-D-glucose + NADH + H+ (R03391, EC 1.17.1.1). Catalysed by CDP-4-dehydro-6-deoxyglucose reductase, E1: MTP08_13255.
* CDP-4-dehydro-6-deoxy-D-glucose => CDP-4-dehydro-3,6-dideoxy-D-glucose. CDP-4-dehydro-3,6-dideoxy-D-glucose + NADP+ + H2O <=> CDP-4-dehydro-6-deoxy-D-glucose + NADPH + H+ (R03392, EC 1.17.1.1). Catalysed by CDP-4-dehydro-6-deoxyglucose reductase, E1: MTP08_13255.
* UDP-2-acetamido-2-deoxy-alpha-D-ribo-hex-3-uluronate => UDP-2-acetamido-3-amino-2,3-dideoxy-alpha-D-glucuronate. UDP-2-acetamido-2-deoxy-alpha-D-ribo-hex-3-uluronate + L-Glutamate <=> UDP-2-acetamido-3-amino-2,3-dideoxy-alpha-D-glucuronate + 2-Oxoglutarate (R10141, EC 2.6.1.98). Catalysed by UDP-2-acetamido-2-deoxy-ribo-hexuluronate aminotransferase: MTP08_07415.
* UDP-N-acetyl-alpha-D-glucosamine <=> UDP-N-acetyl-D-mannosamine (R00420, EC 5.1.3.14). Catalysed by UDP-N-acetylglucosamine 2-epimerase (non-hydrolysing): wecB (MTP08_09085).
* D-Glucose 1-phosphate => ADP-glucose. ATP + D-Glucose 1-phosphate <=> Diphosphate + ADP-glucose (R00948, EC 2.7.7.27). Catalysed by glucose-1-phosphate adenylyltransferase: MTP08_05345.
* alpha-D-Glucose 6-phosphate <=> D-Fructose 6-phosphate (R13199, EC 5.3.1.9). Catalysed by glucose-6-phosphate isomerase: pgi (MTP08_13495).
* UDP-L-arabinose <=> UDP-L-arabinofuranose (R09009, EC 5.4.99.9). Catalysed by UDP-galactopyranose mutase: glf.
* D-Fructose => D-Fructose 6-phosphate. ATP + D-Fructose <=> ADP + D-Fructose 6-phosphate (R00760, EC 2.7.1.4). Catalysed by fructokinase: MTP08_02970, MTP08_10720.

Modules complete in this genome:
* CMP-KDO biosynthesis, ribulose-5P => CMP-KDO (M00063)
* UDP-Gal biosynthesis, Gal => UDP-Gal (M00554)
* dTDP-L-Rha biosynthesis, Glc-1P => dTDP-L-Rha (M00793)
* GDP-L-Fuc biosynthesis, GDP-Man => GDP-L-Fuc (M01016)
* UDP-GlcA/GalA biosynthesis, UDP-Glc => UDP-GlcA => UDP-GalA (M00999)
* UDP-Galf biosynthesis, UDP-Glc => UDP-Galf (M01004)
* GDP-Man biosynthesis, Fru-6P => GDP-Man (M01000)
